One subsystem of Path2Models BMID000000141853, a genome-scale metabolic model of Salmonella enterica subsp. enterica serovar Typhimurium str. T000240: 37 reactions and 46 genes.
The model assigns no subsystems; reactions are grouped by the KEGG pathway of their KEGG reaction, so a group may be only a fragment of its pathway. Arrows are two-way because the pipeline did not curate directions.

1. ATP:L-aspartate 4-phosphotransferase, EC 2.7.2.4
   ATP + L-aspartate(1-) <-> 4-phosphonato-L-aspartic acid(2-) + ADP  (intracellular)
   Genes: STMDT12_C00010 or STMDT12_C42490 or STMDT12_C43550 or MetaCyc_GH9O_1_MONOMER or MetaCyc_GH9O_5072_MONOMER or MetaCyc_GH9O_5187_MONOMER

2. L-Aspartate-4-semialdehyde:NADP+ oxidoreductase (phosphorylating), EC 1.2.1.11
   H(+) + 4-phosphonato-L-aspartic acid(2-) + NADPH <-> L-aspartate 4-semialdehyde + NADP(+) + phosphate  (intracellular)
   Genes: STMDT12_C35940 or MetaCyc_GH9O_4384_MONOMER

3. L-Homoserine:NAD+ oxidoreductase, EC 1.1.1.3
   H(+) + NADH(2-) + L-aspartate 4-semialdehyde <-> L-homoserine zwitterion + NAD(+)  (intracellular)
   Genes: STMDT12_C00010 or STMDT12_C42490

4. L-homoserine:NADP+ oxidoreductase, EC 1.1.1.3
   H(+) + L-aspartate 4-semialdehyde + NADPH <-> L-homoserine zwitterion + NADP(+)  (intracellular)
   Genes: STMDT12_C00010 or STMDT12_C42490 or MetaCyc_GH9O_1_MONOMER or MetaCyc_GH9O_5072_MONOMER

5. Succinyl-CoA:L-homoserine O-succinyltransferase, EC 2.3.1.46
   CoA + O-succinyl-L-homoserinate(1-) <-> L-homoserine zwitterion + succinyl-CoA(5-)  (intracellular)
   Genes: STMDT12_C43150

6. Methylthioadenosine methylthioribohydrolase, EC 3.2.2.16, 3.2.2.9
   adenine + 5-S-methyl-5-thio-alpha-D-ribofuranose <-> 5'-S-methyl-5'-thioadenosine + H2O  (intracellular)
   Genes: STMDT12_C02080 or MetaCyc_GH9O_264_MONOMER

7. S-adenosylmethioninamine:putrescine 3-aminopropyltransferase, EC 2.5.1.16
   H(+) + spermidine(3+) + 5'-S-methyl-5'-thioadenosine <-> putrescine + S-adenosylmethioninaminium  (intracellular)
   Genes: STMDT12_C01670 or MetaCyc_GH9O_204_MONOMER

8. S-adenosyl-L-methionine carboxy-lyase [(5-deoxy-5-adenosyl)(3-aminopropyl)methylsulfonium-forming], EC 4.1.1.50
   H(+) + S-adenosyl-L-methionine <-> CO(2) + S-adenosylmethioninaminium  (intracellular)
   Genes: STMDT12_C01660 or MetaCyc_GH9O_203_MONOMER

9. S-adenosylmethioninamine:spermidine 3-aminopropyltransferase, EC 2.5.1.16, 2.5.1.22
   H(+) + 5'-S-methyl-5'-thioadenosine + spermine(4+) <-> spermidine(3+) + S-adenosylmethioninaminium  (intracellular)
   Genes: STMDT12_C01670

10. S-methyl-5'-thioadenosine:phosphate S-methyl-5-thio-alpha-D-ribosyl-transferase, EC 2.4.2.28
   adenine + S-methyl-5-thio-alpha-D-ribose 1-phosphate(2-) <-> 5'-S-methyl-5'-thioadenosine + phosphate  (intracellular)
   Genes: MetaCyc_GH9O_264_MONOMER

11. L-cystathionine L-homocysteine-lyase (deaminating; pyruvate-forming), EC 4.4.1.8
   H2O + L-cystathionine dizwitterion <-> homocysteine zwitterion + NH4(+) + pyruvate  (intracellular)
   Genes: STMDT12_C15760 or STMDT12_C32160 or MetaCyc_GH9O_3935_MONOMER

12. 5-Methyltetrahydrofolate:L-homocysteine S-methyltransferase, EC 2.1.1.13, 2.1.1.14
   L-methionine zwitterion + (6S)-5,6,7,8-tetrahydrofolate <-> homocysteine zwitterion + 5-methyltetrahydrofolate(2-)  (intracellular)
   Genes: STMDT12_C43210 or STMDT12_C41140 or MetaCyc_GH9O_5171_MONOMER

13. 5-Methyltetrahydropteroyltri-L-glutamate:L-homocysteine S-methyltransferase, EC 2.1.1.14
   homocysteine zwitterion + 5-methyltetrahydropteroyltri-L-glutamate(4-) <-> tetrahydropteroyltri-L-glutamate(4-) + L-methionine zwitterion  (intracellular)
   Genes: STMDT12_C41140 or STMDT12_C43210 or MetaCyc_GH9O_4909_MONOMER

14. R07396, EC 2.6.1.2, 2.6.1.42, 2.6.1.5, 2.6.1.57, 2.6.1.6, 2.6.1.73
   4-methylthio-2-oxobutanoate + L-glutamate <-> 2-oxoglutarate + L-methionine zwitterion  (intracellular)
   Genes: STMDT12_C43840

15. ATP:L-methionine S-adenosyltransferase, EC 2.5.1.6
   H2O + ATP + L-methionine zwitterion <-> diphosphate(3-) + S-adenosyl-L-methionine + phosphate  (intracellular)
   Genes: STMDT12_C31430 or MetaCyc_GH9O_3843_MONOMER

16. S-Adenosyl-L-methionine:DNA (cytosine-5-)-methyltransferase, EC 2.1.1.37
   H(+) + a DNA 5-methylcytosine + S-adenosyl-L-homocysteine <-> DNA-Cytosines + S-adenosyl-L-methionine  (intracellular)
   Genes: STMDT12_C20120 or MetaCyc_GH9O_1154_MONOMER or MetaCyc_GH9O_5642_MONOMER

17. S-Adenosyl-L-methionine:L-homocysteine S-methyltransferase, EC 2.1.1.-, 2.1.1.10
   H(+) + S-adenosyl-L-homocysteine + L-methionine zwitterion <-> homocysteine zwitterion + S-adenosyl-L-methionine  (intracellular)
   Genes: STMDT12_C41140 or STMDT12_C43210

18. S-(5-deoxy-D-ribos-5-yl)-L-homocysteine homocysteine-lyase [(4S)-4,5-dihydroxypentan-2,3-dione-forming], EC 4.4.1.21
   homocysteine zwitterion + (S)-4,5-dihydroxypentane-2,3-dione <-> S-(5-deoxy-D-ribos-5-yl)-L-homocysteine zwitterion  (intracellular)
   Genes: STMDT12_C28710 or MetaCyc_GH9O_3493_MONOMER

19. S-Adenosyl-L-homocysteine homocysteinylribohydrolase, EC 3.2.2.9
   adenine + S-(5-deoxy-D-ribos-5-yl)-L-homocysteine zwitterion <-> S-adenosyl-L-homocysteine + H2O  (intracellular)
   Genes: STMDT12_C02080 or MetaCyc_GH9O_264_MONOMER

20. O4-succinyl-L-homoserine:hydrogen sulfide S-(3-amino-3-carboxypropyl)transferase, EC 2.5.1.-, 2.5.1.48, 4.2.99.9
   O-succinyl-L-homoserinate(1-) + hydrogen sulfide <-> homocysteine zwitterion + succinate(2-)  (intracellular)
   Genes: STMDT12_C42480

21. O-acetyl-L-homoserine acetate-lyase (L-homocysteine forming), EC 2.5.1.49
   H(+) + thioredoxin + trioxidosulfanidosulfate(1-) + O-acetyl-L-homoserine zwitterion <-> homocysteine zwitterion + thioredoxin disulfide + acetate + HSO(3)(-)  (intracellular)
   Genes: STMDT12_C42480

22. O3-acetyl-L-serine:hydrogen-sulfide 2-amino-2-carboxyethyltransferase, EC 2.5.1.47, 2.5.1.49, 2.5.1.65, 4.2.99.8
   acetate + L-cysteine zwitterion <-> O-acetyl-L-serine zwitterion + hydrogen sulfide  (intracellular)
   Genes: STMDT12_C05220 or STMDT12_C24480 or STMDT12_C24590 or MetaCyc_GH9O_512_MONOMER or MetaCyc_GH9O_524_MONOMER

23. acetyl-CoA:L-serine O-acetyltransferase, EC 2.3.1.30
   CoA + O-acetyl-L-serine zwitterion <-> acetyl-CoA(4-) + L-serine  (intracellular)
   Genes: STMDT12_C37560 or MetaCyc_GH9O_4585_MONOMER

24. L-Serine hydro-lyase, EC 4.3.1.17
   2-aminoacrylic acid + H2O <-> L-serine  (intracellular)
   Genes: STMDT12_C18470 or STMDT12_C22170 or STMDT12_C30230 or STMDT12_C32980

25. L-serine hydro-lyase (adding homocysteine; L-cystathionine-forming), EC 4.2.1.22
   H2O + L-cystathionine dizwitterion <-> homocysteine zwitterion + L-serine  (intracellular)
   Genes: MetaCyc_GH9O_512_MONOMER or MetaCyc_GH9O_524_MONOMER

26. Trimethylaminoacetate:L-homosysteine S-methyltransferase, EC 2.1.1.5
   homocysteine zwitterion + betaine <-> N,N-dimethylglycine zwitterion + L-methionine zwitterion  (intracellular)
   Genes: STMDT12_C41140 or STMDT12_C43210

27. L-Methionine:oxygen oxidoreductase (deaminating), EC 1.4.3.2
   H2O + dioxygen + L-methionine zwitterion <-> NH4(+) + hydrogen peroxide + 4-methylthio-2-oxobutanoate  (intracellular)
   Genes: STMDT12_C43840

28. L-Cystine L-Cysteine-lyase (deaminating), EC 4.4.1.1, 4.4.1.8
   H2O + L-cystine zwitterion <-> NH4(+) + pyruvate + 3-disulfanyl-L-alanine zwitterion  (intracellular)
   Genes: STMDT12_C15760 or STMDT12_C32160

29. D-cysteine sulfide-lyase (deaminating; pyruvate-forming), EC 4.4.1.15
   H2O + D-cysteine zwitterion <-> H(+) + NH4(+) + pyruvate + hydrogen sulfide  (intracellular)
   Genes: STMDT12_C19740 or MetaCyc_GH9O_1201_MONOMER

30. L-Cysteine hydrogen-sulfide-lyase (deaminating; pyruvate-forming), EC 4.1.99.1, 4.4.1.1, 4.4.1.8
   H2O + L-cysteine zwitterion <-> H(+) + NH4(+) + pyruvate + hydrogen sulfide  (intracellular)
   Genes: STMDT12_C15760 or STMDT12_C32160

31. O-acetyl-L-homoserine:hydrogen sulfide S-(3-amino-3-carboxypropyl)transferase, EC 2.5.1.49, 4.2.99.10, 4.2.99.8
   O-acetyl-L-homoserine zwitterion + hydrogen sulfide <-> homocysteine zwitterion + acetate  (intracellular)
   Genes: STMDT12_C42480

32. O3-Acetyl-L-serine acetate-lyase (adding hydrogen sulfide), EC 2.5.1.47, 2.5.1.48
   H(+) + S-sulfo-L-cysteine + acetate <-> trioxidosulfanidosulfate(1-) + O-acetyl-L-serine zwitterion  (intracellular)
   Genes: STMDT12_C24590 or MetaCyc_GH9O_512_MONOMER or MetaCyc_GH9O_524_MONOMER

33. 3-Mercaptopyruvate:cyanide sulfurtransferase, EC 2.8.1.2
   pyruvate + trioxidosulfanidosulfate(1-) <-> 3-mercaptopyruvate + HSO(3)(-)  (intracellular)
   Genes: STMDT12_C25510

34. O-Acetyl-L-homoserine succinate-lyase (adding cysteine), EC 2.5.1.48, 2.5.1.49, 4.2.99.9
   H(+) + acetate + L-cystathionine dizwitterion <-> L-cysteine zwitterion + O-acetyl-L-homoserine zwitterion  (intracellular)
   Genes: STMDT12_C42480 or MetaCyc_GH9O_5071_MONOMER

35. O-Succinyl-L-homoserine succinate-lyase (adding cysteine), EC 2.5.1.48, 4.2.99.9
   H(+) + succinate(2-) + L-cystathionine dizwitterion <-> L-cysteine zwitterion + O-succinyl-L-homoserinate(1-)  (intracellular)
   Genes: STMDT12_C42480 or MetaCyc_GH9O_5071_MONOMER

36. L-cystathionine cysteine-lyase (deaminating; 2-oxobutanoate-forming), EC 4.4.1.1
   H2O + L-cystathionine dizwitterion <-> NH4(+) + 2-oxobutanoate + L-cysteine zwitterion  (intracellular)
   Genes: MetaCyc_GH9O_524_MONOMER

37. O-Succinyl-L-homoserine succinate-lyase (deaminating; 2-oxobutanoate-forming), EC 2.5.1.48, 4.2.99.9
   H(+) + H2O + O-succinyl-L-homoserinate(1-) <-> 2 H(+) + NH4(+) + 2-oxobutanoate + succinate(2-)  (intracellular)
   Genes: STMDT12_C42480 or MetaCyc_GH9O_5071_MONOMER

Genes: STMDT12_C00010, STMDT12_C42490, STMDT12_C43550, MetaCyc_GH9O_1_MONOMER, MetaCyc_GH9O_5072_MONOMER, MetaCyc_GH9O_5187_MONOMER, STMDT12_C35940, MetaCyc_GH9O_4384_MONOMER, STMDT12_C43840, STMDT12_C02080, MetaCyc_GH9O_264_MONOMER, STMDT12_C01670, MetaCyc_GH9O_204_MONOMER, STMDT12_C01660, MetaCyc_GH9O_203_MONOMER, STMDT12_C43210, STMDT12_C41140, MetaCyc_GH9O_5171_MONOMER, STMDT12_C15760, STMDT12_C32160, MetaCyc_GH9O_3935_MONOMER, MetaCyc_GH9O_4909_MONOMER, STMDT12_C31430, MetaCyc_GH9O_3843_MONOMER, STMDT12_C20120, MetaCyc_GH9O_1154_MONOMER, MetaCyc_GH9O_5642_MONOMER, STMDT12_C28710, MetaCyc_GH9O_3493_MONOMER, STMDT12_C42480, STMDT12_C05220, STMDT12_C24480, STMDT12_C24590, MetaCyc_GH9O_512_MONOMER, MetaCyc_GH9O_524_MONOMER, STMDT12_C37560, MetaCyc_GH9O_4585_MONOMER, STMDT12_C18470, STMDT12_C22170, STMDT12_C30230, STMDT12_C32980, STMDT12_C19740, MetaCyc_GH9O_1201_MONOMER, STMDT12_C25510, STMDT12_C43150, MetaCyc_GH9O_5071_MONOMER

Subsystem: Cysteine and methionine metabolism